One subsystem of Akkermansia muciniphila ATCC BAA-835 (cgj-tang/MAMBO_MCMC_run), a genome-scale metabolic model of Akkermansia muciniphila: 21 reactions and 24 genes.
The model file names no subsystems; reactions are grouped by the subsystem or pathway that their identifiers have in BiGG, VMH, KEGG or MetaCyc, so a group may be only a fragment of its pathway.

reaction | equation | compartment | EC | gene rule | PMID
adenylosuccinate synthase | L-aspartate(1-) + GTP + IMP => N6-(1,2-Dicarboxyethyl)-AMP + GDP + 2 H+ + phosphate | cytosol | 6.3.4.4 | 349741.23.peg.2528 | -
adenylsuccinate lyase | N6-(1,2-Dicarboxyethyl)-AMP <=> AMP + Fumarate | cytosol | 4.3.2.2 | 349741.23.peg.2302 | -
adenylosuccinate lyase | (S)-2-[5-Amino-1-(5-phospho-D-ribosyl)imidazole-4-carboxamido]succinate <=> 5-Amino-1-(5-Phospho-D-ribosyl)imidazole-4-carboxamide + Fumarate | cytosol | 4.3.2.2 | 349741.23.peg.2302 | -
phosphoribosylaminoimidazolecarboxamide formyltransferase | 10-Formyltetrahydrofolate + 5-Amino-1-(5-Phospho-D-ribosyl)imidazole-4-carboxamide <=> 5-Formamido-1-(5-phospho-D-ribosyl)imidazole-4-carboxamide + 5,6,7,8-Tetrahydrofolate | cytosol | 2.1.2.3 | 349741.23.peg.1422 | -
IMP cyclohydrolase | H2O + IMP <=> 5-Formamido-1-(5-phospho-D-ribosyl)imidazole-4-carboxamide | cytosol | 3.5.4.10 | 349741.23.peg.1422 | -
Fumarate dependent DHORD | (S)-dihydroorotate + Fumarate => Orotate + Succinate | cytosol | 1.3.98.1 | 349741.23.peg.436 | -
aspartate carbamoyltransferase | L-aspartate(1-) + Carbamoyl phosphate => N-Carbamoyl-L-aspartate + H+ + phosphate | cytosol | 2.1.3.2 | 349741.23.peg.139 | -
dihydroorotase | (S)-dihydroorotate + H2O <=> N-Carbamoyl-L-aspartate + H+ | cytosol | 3.5.2.3 | 349741.23.peg.138 or 349741.6.peg.2311 | -
CTP synthase (glutamine) | ATP + L-glutamine + H2O + UTP => ADP + CTP + L-glutamate(1-) + 2 H+ + phosphate | cytosol | 6.3.4.2 | 349741.23.peg.207 | -
dihydoorotic acid dehydrogenase (quinone8) | (S)-dihydroorotate + Ubiquinone-8 => Orotate + Ubiquinol-8 | cytosol | 1.3.5.2 | 349741.23.peg.436 | -
dihydroorotic acid (menaquinone-8) | (S)-dihydroorotate + Menaquinone 8 => Menaquinol 8 + Orotate | cytosol | 1.3.5.2 | 349741.23.peg.436 | -
(S)-Dihydroorotateoxygen oxidoreductase | (S)-dihydroorotate + O2 => Hydrogen peroxide + Orotate | cytosol | 1.3.3.1 | 349741.23.peg.436 | -
glutamine phosphoribosyldiphosphate amidotransferase | L-glutamine + H2O + 5-Phospho-alpha-D-ribose 1-diphosphate => L-glutamate(1-) + Diphosphate + 5-Phospho-beta-D-ribosylamine | cytosol | 2.4.2.14 | 349741.23.peg.532 | -
IMP dehydrogenase | H2O + IMP + NAD+ => H+ + NADH + Xanthosine 5'-phosphate | cytosol | 1.1.1.205 | 349741.23.peg.868 | -
GMP synthase | ATP + L-glutamine + H2O + Xanthosine 5'-phosphate => AMP + L-glutamate(1-) + GMP + 2 H+ + Diphosphate | cytosol | 6.3.5.2 | 349741.23.peg.869 | -
guanylate kinase (GMPdATP) | dATP + GMP <=> dADP + GDP | cytosol | 2.7.4.8 | 349741.23.peg.1758 | -
orotidine-5'-phosphate decarboxylase | H+ + Orotidine 5'-phosphate => CO2 + UMP | cytosol | 4.1.1.23 | 349741.23.peg.1443 | -
phosphoribosylaminoimidazolesuccinocarboxamide synthase | 5-amino-1-(5-phospho-D-ribosyl)imidazole-4-carboxylate + L-aspartate(1-) + ATP => (S)-2-[5-Amino-1-(5-phospho-D-ribosyl)imidazole-4-carboxamido]succinate + ADP + H+ + phosphate | cytosol | 6.3.2.6 | 349741.23.peg.615 | -
phosphoribosylformylglycinamidine synthase | ATP + N2-Formyl-N1-(5-phospho-D-ribosyl)glycinamide + L-glutamine + H2O => ADP + 2-(Formamido)-N1-(5-phospho-D-ribosyl)acetamidine + L-glutamate(1-) + H+ + phosphate | cytosol | 1.1.1.21 | 349741.23.peg.617 or 349741.23.peg.618 | -
phosphoribosylaminoimidazole synthase | ATP + 2-(Formamido)-N1-(5-phospho-D-ribosyl)acetamidine => ADP + 5-amino-1-(5-phospho-D-ribosyl)imidazole + 2 H+ + phosphate | cytosol | 6.3.3.1 | 349741.23.peg.531 | -
yUMP synthetase | alpha-D-Ribose 5-phosphate + uracil <=> H2O + Pseudouridine 5-phosphate | cytosol | 4.2.1.70 | ((349741.23.peg.451 or 349741.23.peg.1873 or 349741.23.peg.287) and 349741.23.peg.880) or (349741.23.peg.1705 and (349741.23.peg.1704 or 349741.23.peg.11)) | -

Genes: 349741.23.peg.2302, 349741.23.peg.2528, 349741.23.peg.1422, 349741.23.peg.139, 349741.23.peg.207, 349741.23.peg.436, 349741.23.peg.138, 349741.6.peg.2311, 349741.23.peg.1758, 349741.23.peg.532, 349741.23.peg.869, 349741.23.peg.868, 349741.23.peg.1443, 349741.23.peg.531, 349741.23.peg.615, 349741.23.peg.617, 349741.23.peg.618, 349741.23.peg.451, 349741.23.peg.1873, 349741.23.peg.287, 349741.23.peg.880, 349741.23.peg.1705, 349741.23.peg.1704, 349741.23.peg.11

Subsystem: Purine and Pyrimidine Biosynthesis